One subsystem of AGORA2 Acinetobacter baumannii ACICU, a genome-scale metabolic model of Acinetobacter baumannii ACICU, version 2.01: 25 reactions and 20 genes.

1. 4-amino-4-deoxychorismate synthase, EC 2.6.1.85
   chorismate + L-glutamine => 4-amino-4-deoxychorismate + L-glutamate  (cytosol)
   Genes: 405416.6.2602_21.peg or 405416.6.734_22.peg
   MetaNetX MNXR30623

2. 4-aminobenzoate synthase, EC 4.1.3.38
   4-amino-4-deoxychorismate => 4-Aminobenzoate + proton + Pyruvate  (cytosol)
   Genes: 405416.6.2840.peg
   MetaNetX MNXR467

3. dihydropteroate synthase, EC 2.5.1.15
   2-Amino-4-hydroxy-6-hydroxymethyl-7,8-dihydropteridine + 4-Aminobenzoate => Dihydropteroate + Water  (cytosol)
   Genes: ACICU_RS14595
   MetaNetX MNXR1587

4. dihydrofolate synthase, EC 6.3.2.12
   ATP + Dihydropteroate + L-glutamate => ADP + 7,8-Dihydrofolate + proton + hydrogenphosphate  (cytosol)
   Genes: 405416.6.3144_11_19.peg
   MetaNetX MNXR32670

5. dihydrofolate reductase, EC 1.5.1.3
   7,8-Dihydrofolate + Nicotinamide adenine dinucleotide phosphate <=> Folate + Nicotinamide adenine dinucleotide phosphate - reduced  (cytosol)
   Genes: ACICU_RS02465
   MetaNetX MNXR2269

6. Dihydrofolate Reductase, EC 1.5.1.3
   7,8-Dihydrofolate + proton + Nicotinamide adenine dinucleotide phosphate - reduced <=> Nicotinamide adenine dinucleotide phosphate + 5,6,7,8-Tetrahydrofolate  (cytosol)
   Genes: 405416.6.1994_12.peg or 405416.6.566_12.peg
   Rhea 15012; KEGG R00939; MetaNetX MNXR97401

7. TetrahydrofolateL-glutamate gamma-ligase (ADP-forming), EC 6.3.2.17
   ATP + L-glutamate + 5,6,7,8-Tetrahydrofolate => ADP + proton + hydrogenphosphate + Tetrahydrofolyl-[Glu](2)  (cytosol)
   Genes: 405416.6.3144_11_19.peg
   MetaNetX MNXR82872

8. Glutamate formiminotransferase (EC 2.1.2.5) @ Glutamate formyltransferase
   5-Formiminotetrahydrofolate + L-glutamate <=> N-Formimidoyl-L-glutamate + proton + 5,6,7,8-Tetrahydrofolate  (cytosol)
   MetaNetX MNXR32839

9. dihydropteroate synthase, EC 2.5.1.15
   2-Amino-4-hydroxy-6-hydroxymethyl-7,8-dihydropteridine diphosphate + 4-Aminobenzoate => Dihydropteroate + Diphosphate  (cytosol)
   Genes: 405416.6.2954.peg
   MetaNetX MNXR69004

10. Folylpolyglutamate Synthetase (10Fthf), EC 6.3.2.17
   10-Formyltetrahydrofolate + ATP + 4 L-glutamate => 10-formyltetrahydrofolate-[Glu](5) + ADP + 3 Water + proton + hydrogenphosphate  (cytosol)
   Genes: ACICU_RS15540 and ACICU_RS15540
   MetaNetX MNXR81305

11. alkaline phosphatase (Dihydroneopterin), EC 3.1.3.1
   7,8-dihydroneopterin 3-triphosphate(4-) + 3 Water => Dihydroneopterin + 2 proton + 3 hydrogenphosphate  (cytosol)
   Genes: ACICU_RS02500
   MetaNetX MNXR603

12. dihydroneopterin aldolase, EC 4.1.2.25
   Dihydroneopterin => 2-Amino-4-hydroxy-6-hydroxymethyl-7,8-dihydropteridine + glycolaldehyde  (cytosol)
   Genes: 405416.6.2395_7.peg
   MetaNetX MNXR1567

13. 2-amino-4-hydroxy-6-hydroxymethyldihydropteridine diphosphokinase, EC 2.7.6.3
   2-Amino-4-hydroxy-6-hydroxymethyl-7,8-dihydropteridine + ATP => 2-Amino-4-hydroxy-6-hydroxymethyl-7,8-dihydropteridine diphosphate + AMP + proton  (cytosol)
   Genes: 405416.6.2394.peg or 405416.6.687.peg
   MetaNetX MNXR55638

14. Meso-diaminopimelate D-dehydrogenase, EC 1.4.1.16
   meso-2,6-Diaminoheptanedioate + Water + Nicotinamide adenine dinucleotide phosphate <=> proton + L-2-Amino-6-oxopimelate + Nicotinamide adenine dinucleotide phosphate - reduced + Ammonium  (cytosol)
   Genes: 405416.6.2908.peg
   MetaNetX MNXR93769

15. Dihydroneopterin triphosphate pyrophosphatase, EC 3.6.1.-
   7,8-dihydroneopterin 3-triphosphate(4-) + Water => Dihydroneopterin monophosphate + proton + Diphosphate  (cytosol)
   MetaNetX MNXR1717

16. Dihydroneopterin monophosphate dephosphorylase, EC 3.6.1.-
   Dihydroneopterin monophosphate + Water => Dihydroneopterin + hydrogenphosphate  (cytosol)
   MetaNetX MNXR1716

17. 5-Formethyltetrahydrofolate Cyclo-Ligase, EC 6.3.3.2
   5-formyltetrahydrofolate(2-) + ATP => ADP + 5,10-Methenyltetrahydrofolate + hydrogenphosphate  (cytosol)
   Genes: ACICU_RS05175
   Rhea 10491; KEGG R02301; MetaNetX MNXR99668

18. Methenyltetrahydrofolate Cyclohydrolase, EC 3.5.4.9
   Water + 5,10-Methenyltetrahydrofolate <=> 10-Formyltetrahydrofolate + proton  (cytosol)
   Genes: ACICU_RS14560 and ACICU_RS14560
   Rhea 23703; KEGG R01655; MetaNetX MNXR101748

19. formyltetrahydrofolate deformylase, EC 3.5.1.10
   10-Formyltetrahydrofolate + Water => Formate + proton + 5,6,7,8-Tetrahydrofolate  (cytosol)
   Genes: ACICU_RS02435
   MetaNetX MNXR2317

20. Methylenetetrahydrofolate Dehydrogenase (NADP), EC 1.5.1.5
   5,10-Methylenetetrahydrofolate + Nicotinamide adenine dinucleotide phosphate <=> 5,10-Methenyltetrahydrofolate + Nicotinamide adenine dinucleotide phosphate - reduced  (cytosol)
   Genes: ACICU_RS14560 and ACICU_RS14560
   Rhea 22815; KEGG R01220; MetaNetX MNXR101749

21. methylenetetrahydrofolate reductase NADPH2, EC 1.5.1.20
   5-Methyltetrahydrofolate + Nicotinamide adenine dinucleotide phosphate <=> 2 proton + 5,10-Methylenetetrahydrofolate + Nicotinamide adenine dinucleotide phosphate - reduced  (cytosol)
   Genes: ACICU_RS12695
   MetaNetX MNXR3645

22. GTP 7, 8-8, 9-Dihydrolase, EC 3.5.4.16
   GTP + Water => Formamidopyrimidine nucleoside triphosphate  (cytosol)
   Genes: ACICU_RS12835
   MetaNetX MNXR2834

23. Formamidopyrimidine Nucleoside Triphosphate 7, 8-8, 9-Dihydrolase, EC 3.5.4.16
   Formamidopyrimidine nucleoside triphosphate + Water => 2,5-Diaminopyrimidine nucleoside triphosphate + Formate + proton  (cytosol)
   Genes: ACICU_RS12835
   MetaNetX MNXR85297

24. GTP 7, 8-8, 9-Dihydrolase, EC 3.5.4.16
   2,5-Diaminopyrimidine nucleoside triphosphate => 2,5-Diamino-6-(5-triphosphoryl-3,4-trihydroxy-2-oxopentyl)- amino-4-oxopyrimidine  (cytosol)
   Genes: ACICU_RS12835
   MetaNetX MNXR74388

25. 2-Amino-4-Hydroxy-6- (Erythro-1, 2, 3-Trihydroxypropyl) Dihydropteridine Triphosphate 7, 8-8, 9-Dihydrolase, EC 3.5.4.16
   7,8-dihydroneopterin 3-triphosphate(4-) + Water => 2,5-Diamino-6-(5-triphosphoryl-3,4-trihydroxy-2-oxopentyl)- amino-4-oxopyrimidine  (cytosol)
   Genes: ACICU_RS12835
   MetaNetX MNXR74304

Subsystem: Folate metabolism